A KEGG organism pathway
Organism: Lactobacillus helveticus H10 (Prokaryotes > Bacteria > Bacilli > Lactobacillus)
Genes are placed on KEGG's reference pathway by orthology. The organism may not use every step.

[Interactions and regulation (reference wiring, genes placed by orthology)]
  LBHH_1980 [dltD] binds LBHH_1982 [dltB].
  LBHH_1981 [dltC] binds D-Alanine.

[Genes]
  LBHH_1983: D-alanine--poly(Phosphoribitol) ligase subunit 1 [K03367; EC 6.1.1.13]
  LBHH_1982: membrane protein involved in D-alanine export [K03739]
  LBHH_1980: D-alanine transfer protein [K03740]
  LBHH_0101: Serine protease do-like htrA [K04771; EC 3.4.21.107]
  LBHH_1981: D-alanine--poly(phosphoribitol) ligase subunit 2 [K14188; EC 6.1.1.13]

The pathway described above: Cationic antimicrobial peptide (CAMP) resistance - Lactobacillus helveticus H10
KEGG pathway lhl01503
Class: Human Diseases > Drug resistance: antimicrobial
